EMBL GEMs Thiobacillus denitrificans DSM 12475: Galactose metabolism
Organism: Thiobacillus denitrificans DSM 12475
3 reactions and 1 gene.
The model file names no subsystems; reactions are grouped by the subsystem or pathway that their identifiers have in BiGG, VMH, KEGG or MetaCyc, so a group may be only a fragment of its pathway.

1. Galactose 1 phosphate uridylyltransferase (GALT), EC 2.7.7.64
   Alpha-D-Galactose 1-phosphate + H+ + UTP <=> Diphosphate + UDPgalactose  (cytosol)
   Genes: WP_018077705.1

2. Beta-glucuronidase (tryptophanyl) (GLCAASE3)
   H2O + Tryptophanyl-beta-D-glucuronide => D-Glucuronate + H+ + L-Tryptophan  (cytosol)

3. Glucuronosyltransferase (tryptophanyl) (GLCURT)
   L-Tryptophan + UDP-D-glucuronate <=> UDP + Tryptophanyl-beta-D-glucuronide  (cytosol)